Vitamin B2 metabolism in Bifidobacterium coryneforme DSM 20216
Subsystem of AGORA 1.03 Bifidobacterium coryneforme DSM 20216, a genome-scale metabolic model of Bifidobacterium coryneforme DSM 20216. It holds 5 reactions and 5 genes.

reaction | equation | compartment | EC | gene rule | PMID
Ferroxidase | 4 Fe2+ + 4 proton + O2 -> 4 Fe3+ + 2 Water | cytosol | 1.16.3.1 | g.244860.CDS.912 | -
flavin reductase (NAD) | proton + Nicotinamide adenine dinucleotide - reduced + Riboflavin -> Nicotinamide adenine dinucleotide + Reduced riboflavin | cytosol | 1.5.1.36, 1.5.1.41 | g.244860.CDS.166 | -
GTP diphosphokinase | ATP + GTP -> AMP + Guanosine 3-diphosphate 5-triphosphate + proton | cytosol | 2.7.6.5 | g.244860.CDS.300 or g.244860.CDS.453 | -
Riboflavin Kinase | ATP + Riboflavin -> ADP + FMN + proton | cytosol | 2.7.1.26 | g.244860.CDS.1189 and g.244860.CDS.1189 | -
FMN Adenylyltransferase | ATP + FMN + proton -> Flavin adenine dinucleotide oxidized + Diphosphate | cytosol | 2.7.7.2 | g.244860.CDS.1189 and g.244860.CDS.1189 | -

Genes: g.244860.CDS.912, g.244860.CDS.166, g.244860.CDS.1189, g.244860.CDS.300, g.244860.CDS.453